Pyrimidine catabolism in Klebsiella pneumoniae subsp pneumoniae KPNIH18
Subsystem of AGORA2 Klebsiella pneumoniae subsp pneumoniae KPNIH18, a genome-scale metabolic model of Klebsiella pneumoniae subsp pneumoniae KPNIH18, version 2.01. It holds 18 reactions and 26 genes.
Reactions are grouped by the subsystem they have in other AGORA2 strains.

- 2-Deoxy-5-hydroxymethylcytidine-5-diphosphate + ATP <=> 2-Deoxy-5-hydroxymethylcytidine-5-triphosphate + ADP in the cytoplasm. ATP:2-deoxy-5-hydroxymethylcytidine-5-diphosphate phosphotransferase, encoded by WP_004144312.1.
- cytosine + H2O + H+ => Ammonium + uracil in the cytoplasm. Cytosine Deaminase (EC 3.5.4.1), encoded by KPNIH18_RS16680 or KPNIH18_RS12485 or KPNIH18_RS19260 or WP_002894156.1 or WP_002920241.1. Rhea 20608; KEGG R00974; MetaNetX MNXR96927.
- phosphate + Uridine <=> alpha-D-Ribose 1-phosphate + uracil in the cytoplasm. Pyrimidine-Nucleoside Phosphorylase (Uracil) (EC 2.4.2.2, 2.4.2.3), encoded by KPNIH18_RS05760 or WP_002883419.1. Rhea 24391; KEGG R01876; MetaNetX MNXR103377.
- dCTP + 2 H2O => dUMP + Ammonium + Diphosphate in the cytoplasm. dCTP aminohydrolase (dUMP-forming), encoded by WP_002912869.1 or KPNIH18_RS27370. MetaNetX MNXR93919.
- dUMP + H2O => Deoxyuridine + phosphate in the cytoplasm. 5-Nucleotidase (dUMP) (EC 3.1.3.5, 3.1.3.89), encoded by KPNIH18_RS22615 or KPNIH18_RS10145 or KPNIH18_RS23435. Rhea 29358; KEGG R02102; MetaNetX MNXR102028.
- 5,6-dihydrouracil + H2O => N-carbamoyl-beta-alaninate + H+ in the cytoplasm. Dihydropyrimidinase (5, 6-Dihydrouracil) (EC 3.5.2.2), encoded by KPNIH18_RS15610 or KPNIH18_RS27190 or KPNIH18_RS03405 or KPNIH18_RS00290. Rhea 16124; KEGG R02269; MetaNetX MNXR97432.
- N-carbamoyl-beta-alaninate + H2O + 2 H+ => beta-alanine + CO2 + Ammonium in the cytoplasm. B-Ureidopropionase (EC 3.5.1.6), encoded by KPNIH18_RS04900. KEGG R00905; MetaNetX MNXR96347.
- 5,6-dihydrothymine + H2O => 3-Ureidoisobutyrate + H+ in the cytoplasm. Dihydropyrimidinase (Dihydrothymine) (EC 3.5.2.2), encoded by KPNIH18_RS00290 or KPNIH18_RS27190 or KPNIH18_RS15610 or KPNIH18_RS03405. MetaNetX MNXR97433.
- 3-Ureidoisobutyrate + H2O + 2 H+ => D-3-Amino-isobutanoate + CO2 + Ammonium in the cytoplasm. Beta-Ureidopropionase (D-3-Amino-Isobutanoate Forming), encoded by KPNIH18_RS04900. MetaNetX MNXR96346.
- dUTP + H2O => dUMP + H+ + Diphosphate in the cytoplasm. DUTP Diphosphatase (EC 3.6.1.-, 3.6.1.23, 3.6.1.9), encoded by WP_004145270.1 or KPNIH18_RS06315 or KPNIH18_RS25005 or WP_004144532.1 or WP_004141974.1. Rhea 10251; KEGG R02100; MetaNetX MNXR97822.
- 5-Methylcytosine + H2O + H+ => Ammonium + Thymine in the cytoplasm. 5-Methylcytosine aminohydrolase (EC 3.5.4.1), encoded by WP_002920241.1 or WP_002894156.1 or KPNIH18_RS12485 or KPNIH18_RS19260 or KPNIH18_RS16680. MetaNetX MNXR83288.
- phosphate + Thymidine <=> 2-Deoxy-D-ribose 1-phosphate + Thymine in the cytoplasm. Thymidine Phosphorylase (EC 2.4.2.2, 2.4.2.4), encoded by KPNIH18_RS21005 or WP_002887787.1. KEGG R01570; MetaNetX MNXR104887.
- H2O + UMP => phosphate + Uridine in the cytoplasm. 5-Nucleotidase (UMP) (EC 3.1.3.5), encoded by KPNIH18_RS10145 or KPNIH18_RS22615. Rhea 29362; KEGG R00963; MetaNetX MNXR102032.
- dCMP + H2O => Deoxycytidine + phosphate in the cytoplasm. 5-Nucleotidase (dCMP) (EC 3.1.3.5, 3.1.3.89), encoded by KPNIH18_RS10145 or KPNIH18_RS22615. Rhea 29366; KEGG R01664; MetaNetX MNXR102033.
- Deoxycytidine + H2O + H+ => Deoxyuridine + Ammonium in the cytoplasm. Deoxycytidine Deaminase (EC 3.5.4.5), encoded by KPNIH18_RS27370 or WP_002912869.1 or KPNIH18_RS22730. Rhea 13436; KEGG R02485; MetaNetX MNXR97207.
- CMP + H2O => Cytidine + phosphate in the cytoplasm. 5-Nucleotidase (CMP) (EC 3.1.3.5, 3.1.3.91), encoded by KPNIH18_RS10145 or KPNIH18_RS22615. Rhea 29370; KEGG R00511; MetaNetX MNXR102034.
- Cytidine + H2O + H+ => Ammonium + Uridine in the cytoplasm. Cytidine Deaminase (EC 3.5.4.5), encoded by KPNIH18_RS27370 or WP_002912869.1 or KPNIH18_RS22730. Rhea 16072; KEGG R01878; MetaNetX MNXR97039.
- dTMP + H2O => phosphate + Thymidine in the cytoplasm. 5-Nucleotidase (dTMP) (EC 3.1.3.35, 3.1.3.5, 3.1.3.89), encoded by KPNIH18_RS10145 or KPNIH18_RS22615. Rhea 11083; KEGG R01569; MetaNetX MNXR102035.

Genes: WP_004144312.1, KPNIH18_RS04900, KPNIH18_RS16680, KPNIH18_RS12485, KPNIH18_RS19260, WP_002894156.1, WP_002920241.1, KPNIH18_RS27370, WP_002912869.1, KPNIH18_RS22730, KPNIH18_RS15610, KPNIH18_RS27190, KPNIH18_RS03405, KPNIH18_RS00290, WP_004145270.1, KPNIH18_RS06315, KPNIH18_RS25005, WP_004144532.1, WP_004141974.1, KPNIH18_RS22615, KPNIH18_RS10145, KPNIH18_RS23435, KPNIH18_RS05760, WP_002883419.1, KPNIH18_RS21005, WP_002887787.1